fwgem Ectocarpus sp6 SP: fatty acid beta-oxidation II (peroxisome)
Organism: Ectocarpus
5 reactions and 21 genes.

reaction | equation | compartment | EC | gene rule | PMID
2,3,4-saturated fatty acyl-CoA synthetase | a 2,3,4-saturated fatty acid + CoA + ATP → a 2,3,4-saturated fatty acyl CoA + diphosphate + AMP | cytosol | - | (Ecto_sp6_S_contig46_12697_1) or (Ecto_sp6_S_contig5_13265_1) or (Ecto_sp6_S_contig5_13265_1 and Ecto_sp6_S_contig5_13268_1) or (Ecto_sp6_S_contig5_13269_1) | -
acyl-CoA oxidase (octadecanoyl-CoA), peroxisomal | a 2,3,4-saturated fatty acyl CoA + dioxygen → a (2E)-2-enoyl-CoA + hydrogen peroxide | cytosol | - | (Ecto_sp6_S_contig28_8406_1) or (Ecto_sp6_S_contig13_2729_1) or (Ecto_sp6_S_contig13_2720_1) | -
enoyl-CoA hydratase | H2O + a (2E)-2-enoyl-CoA → a 2,3,4-saturated (3S)-3-hydroxyacyl-CoA | cytosol | - | (Ecto_sp6_S_contig8_17181_1) or (Ecto_sp6_S_contig4_11383_1) or (Ecto_sp6_S_contig14_3589_1) or (Ecto_sp6_S_contig21_6495_1) or (Ecto_sp6_S_contig101_808_1) or (Ecto_sp6_S_contig85_17662_1) or (Ecto_sp6_S_contig3_9032_1) or (Ecto_sp6_S_contig17_4875_1) or (Ecto_sp6_S_contig1_32_1) | -
3-hydroxyacyl-CoA dehydrogenase | a 2,3,4-saturated (3S)-3-hydroxyacyl-CoA + NAD+ → a 2,3,4-saturated 3-oxoacyl-CoA + NADH + H+ | cytosol | - | (Ecto_sp6_S_contig8_17181_1) or (Ecto_sp6_S_contig142_3719_1 and Ecto_sp6_S_contig8_17245_1) or (Ecto_sp6_S_contig63_15159_1) or (Ecto_sp6_S_contig101_808_1) or (Ecto_sp6_S_contig45_12471_1) or (Ecto_sp6_S_contig1_32_1) | -
2-methylacetoacetyl-CoA thiolase [misleading] | a 2,3,4-saturated 3-oxoacyl-CoA + CoA → a 2,3,4-saturated fatty acyl CoA + acetyl-CoA | cytosol | - | (Ecto_sp6_S_contig8_17181_1) or (Ecto_sp6_S_contig101_808_1) or (Ecto_sp6_S_contig13_2729_1) or (Ecto_sp6_S_contig43_12239_1) | -